Generic genome-scale metabolic model of Homo sapiens (QuantitativeBiology/ai-hackathon-humangem): Peptide metabolism
Organism: Homo sapiens
251 reactions and 6 genes.

- H2O + D-alanyl-D-alanine → 2 alanine in the cytosol. Hydrolysis of Alanylalanine (EC 3.4.13.18), encoded by CNDP2. PMID 6993048, 4652039, 4919261, 20178671, 12473676. MetaNetX MNXR95674.
- H2O + Glycyl-Glycine → 2 glycine in the cytosol. Hydrolysis of Glycylycine (EC 3.4.13.-), encoded by CNDP2 or CNDP1. PMID 6993048, 4652039, 4919261, 20178671, 12473676. MetaNetX MNXR100345.
- H2O + Glycylsarcosine → glycine + sarcosine in the cytosol. Hydrolysis of Glycylsarcosine (EC 3.4.14.9), encoded by TPP1. PMID 6746633, 4778946, 7171621, 3293467. MetaNetX MNXR100361.
- H2O + Leucylleucine → 2 leucine in the cytosol. Hydrolysis of Leucylleucine (EC 3.4.11.-), encoded by LAP3. PMID 1908238, 1931152. MetaNetX MNXR191131.
- H2O + L-Prolinylglycine → glycine + proline in the cytosol. Hydrolysis of Glycylproline (EC 3.4.13.9), encoded by PEPD. PMID 15552267. Rhea 28799; MetaNetX MNXR152982.
- H2O + Leucyl-Glycine → glycine + leucine in the cytosol. Hydrolysis of Leucylglycine, no gene assigned. MetaNetX MNXR191129. most probable reaction. added during gap filling.
- 2 H2O + Alanyl-Arginyl-Cysteine → alanine + arginine + cysteine in the cytosol. Hydrolysis of AlaArgCys, no gene assigned. MetaNetX MNXR154522.
- arginine + D-alanyl-D-alanine → H2O + Arginyl-Alanyl-Alanine in the cytosol. Hydrolysis of ArgAlaAla, no gene assigned. MetaNetX MNXR154704.
- arginine + Glycyl-Glycine → H2O + Arginyl-Glycyl-Glycine in the cytosol. Hydrolysis of ArgGlyGly, no gene assigned. MetaNetX MNXR154726.
- 2 H2O + Alanyl-Arginyl-Glycine → alanine + arginine + glycine in the cytosol. Hydrolysis of AlaArgGly, no gene assigned. MetaNetX MNXR154524.
- 2 H2O + Alanyl-Asparaginyl-Leucine → alanine + asparagine + leucine in the cytosol. Hydrolysis of AlaAsnLeu, no gene assigned. MetaNetX MNXR154526.
- 2 H2O + Alanyl-Glycyl-Lysine → alanine + glycine + lysine in the cytosol. Hydrolysis of AlaGlyLys, no gene assigned. MetaNetX MNXR154532.
- 2 H2O + Alanyl-Histidyl-Alanine → 2 alanine + histidine in the cytosol. Hydrolysis of AlaHisAla, no gene assigned. MetaNetX MNXR154535.
- 2 H2O + Alanyl-Lysine-Threonine → alanine + lysine + threonine in the cytosol. Hydrolysis of AlaLysThr, no gene assigned. MetaNetX MNXR154543.
- 2 H2O + Arginyl-Alanine-Phenylalanine → alanine + arginine + phenylalanine in the cytosol. Hydrolysis of ArgAlaPhe, no gene assigned. MetaNetX MNXR154706.
- 2 H2O + Arginyl-Alanyl-Threonine → alanine + arginine + threonine in the cytosol. Hydrolysis of ArgAlaThr, no gene assigned. MetaNetX MNXR154708.
- H2O + Arginyl-Arginine → 2 arginine in the cytosol. Hydrolysis of ArgArg, no gene assigned. MetaNetX MNXR154714.
- 2 H2O + Arginyl-Arginyl-Lysine → 2 arginine + lysine in the cytosol. Hydrolysis of ArgArgLys, no gene assigned. MetaNetX MNXR154710.
- 2 H2O + Arginyl-Arginyl-Metheonine → 2 arginine + methionine in the cytosol. Hydrolysis of ArgArgMet, no gene assigned. MetaNetX MNXR154712.
- 2 H2O + Arginyl-Cystinyl-Glycine → arginine + cysteine + glycine in the cytosol. Hydrolysis of ArgCysGly, no gene assigned. MetaNetX MNXR154717.
- 2 H2O + Arginyl-Cystinyl-Serine → arginine + cysteine + serine in the cytosol. Hydrolysis of ArgCysSer, no gene assigned. MetaNetX MNXR154719.
- 2 H2O + Arginyl-Glutamyl-Glutamate → arginine + 2 glutamate in the cytosol. Hydrolysis of ArgGluGlu, no gene assigned. MetaNetX MNXR154722.
- 2 H2O + Arginyl-Glutamyl-Proline → arginine + glutamate + proline in the cytosol. Hydrolysis of ArgGluPro, no gene assigned. MetaNetX MNXR154724.
- 2 H2O + Arginyl-Histidyl-Threonine → arginine + histidine + threonine in the cytosol. Hydrolysis of ArgHisThr, no gene assigned. MetaNetX MNXR154728.
- 2 H2O + Arginyl-Leucyl-Phenylalanine → arginine + leucine + phenylalanine in the cytosol. Hydrolysis of ArgLeuPhe, no gene assigned. MetaNetX MNXR154730.
- 2 H2O + Arginyl-Lysyl-Aspartate → arginine + aspartate + lysine in the cytosol. Hydrolysis of ArgLysAsp, no gene assigned. MetaNetX MNXR154732.
- 2 H2O + Arginyl-Phenylalanine-Arginine → 2 arginine + phenylalanine in the cytosol. Hydrolysis of ArgPheArg, no gene assigned. MetaNetX MNXR154737.
- 2 H2O + Arginyl-Prolyl-Methionine → arginine + methionine + proline in the cytosol. Hydrolysis of ArgProMet, no gene assigned. MetaNetX MNXR154739.
- 2 H2O + Arginyl-Prolyl-Threonine → arginine + proline + threonine in the cytosol. Hydrolysis of ArgProThr, no gene assigned. MetaNetX MNXR154741.
- 2 H2O + Arginyl-Seryl-Serine → arginine + 2 serine in the cytosol. Hydrolysis of ArgSerSer, no gene assigned. MetaNetX MNXR154743.
- 2 H2O + Arginyl-Tyrosyl-Valine → arginine + tyrosine + valine in the cytosol. Hydrolysis of ArgTyrVal, no gene assigned. MetaNetX MNXR154746.
- 2 H2O + Arginyl-Valyl-Cysteine → arginine + cysteine + valine in the cytosol. Hydrolysis of ArgValCys, no gene assigned. MetaNetX MNXR154748.
- 2 H2O + Arginyl-Valyl-Tryptophan → arginine + tryptophan + valine in the cytosol. Hydrolysis of ArgValTrp, no gene assigned. MetaNetX MNXR154750.
- tryptophan + Glycylleucine → H2O + Tryptophanyl-Glycyl-Leucine in the cytosol. Hydrolysis of TrpGlyLeu, no gene assigned. MetaNetX MNXR163063.
- tryptophan + Glycyl-Phenylalanine → H2O + Tryptophanyl-Glycyl-Phenylalanine in the cytosol. Hydrolysis of TrpGlyPhe, no gene assigned. MetaNetX MNXR163065.
- tryptophan + L-Prolinylglycine → H2O + Tryptophanyl-Prolyl-Glycine in the cytosol. Hydrolysis of TrpProGly, no gene assigned. MetaNetX MNXR163085.
- 2 H2O + Asparaginyl-Asparaginyl-Arginine → arginine + 2 asparagine in the cytosol. Hydrolysis of AsnAsnArg, no gene assigned. MetaNetX MNXR154760.
- 2 H2O + Asparaginyl-Cysteinyl-Cysteine → asparagine + 2 cysteine in the cytosol. Hydrolysis of AsnCysCys, no gene assigned. MetaNetX MNXR154763.
- 2 H2O + Asparaginyl-Methionyl-Proline → asparagine + methionine + proline in the cytosol. Hydrolysis of AsnMetPro, no gene assigned. MetaNetX MNXR154765.
- 2 H2O + Asparaginyl-Phenylalanyl-Aspartate → asparagine + aspartate + phenylalanine in the cytosol. Hydrolysis of AsnPheAsp, no gene assigned. MetaNetX MNXR154769.
- 2 H2O + Asparaginyl-Phenylalanyl-Cysteine → asparagine + cysteine + phenylalanine in the cytosol. Hydrolysis of AsnPheCys, no gene assigned. MetaNetX MNXR154771.
- 2 H2O + Asparaginyl-Tyrosyl-Glycine → asparagine + glycine + tyrosine in the cytosol. Hydrolysis of AsnTyrGly, no gene assigned. MetaNetX MNXR154776.
- 2 H2O + Asparaginyl-Tyrosyl-Phenylalanine → asparagine + phenylalanine + tyrosine in the cytosol. Hydrolysis of AsnTyrPhe, no gene assigned. MetaNetX MNXR154778.
- 2 H2O + Asparaginyl-Tyrosyl-Threonine → asparagine + threonine + tyrosine in the cytosol. Hydrolysis of AsnTyrThr, no gene assigned. MetaNetX MNXR154780.
- 2 H2O + Aspartyl-Alanyl-Arginine → alanine + arginine + aspartate in the cytosol. Hydrolysis of AspAlaArg, no gene assigned. MetaNetX MNXR154785.
- 2 H2O + Aspartyl-Asparaginyl-Glutamate → asparagine + aspartate + glutamate in the cytosol. Hydrolysis of AspAsnGlu, no gene assigned. MetaNetX MNXR154787.
- H2O + Aspartyl-Glutamate → aspartate + glutamate in the cytosol. Hydrolysis of AspGlu, no gene assigned. MetaNetX MNXR154794.
- 2 H2O + Aspartyl-Glutamyl-Proline → aspartate + glutamate + proline in the cytosol. Hydrolysis of AspGluPro, no gene assigned. MetaNetX MNXR154790.
- 2 H2O + Aspartyl-Glutamyl-Tryptophan → aspartate + glutamate + tryptophan in the cytosol. Hydrolysis of AspGluTrp, no gene assigned. MetaNetX MNXR154792.
- 2 H2O + Aspartyl-Histidyl-Cysteine → aspartate + cysteine + histidine in the cytosol. Hydrolysis of AspHisCys, no gene assigned. MetaNetX MNXR154796.
- 2 H2O + Aspartyl-Histidyl-Proline → aspartate + histidine + proline in the cytosol. Hydrolysis of AspHisPro, no gene assigned. MetaNetX MNXR154798.
- 2 H2O + Aspartyl-Lysyl-Glutamate → aspartate + glutamate + lysine in the cytosol. Hydrolysis of AspLysGlu, no gene assigned. MetaNetX MNXR154800.
- 2 H2O + Aspartyl-Lysyl-Histidine → aspartate + histidine + lysine in the cytosol. Hydrolysis of AspLysHis, no gene assigned. MetaNetX MNXR154802.
- 2 H2O + Aspartyl-Methionyl-Aspartate → 2 aspartate + methionine in the cytosol. Hydrolysis of AspMetAsp, no gene assigned. MetaNetX MNXR154804.
- 2 H2O + Aspartyl-Prolyl-Lysine → aspartate + lysine + proline in the cytosol. Hydrolysis of AspProLys, no gene assigned. MetaNetX MNXR154807.
- 2 H2O + Aspartyl-Valyl-Asparagine → asparagine + aspartate + valine in the cytosol. Hydrolysis of AspValAsn, no gene assigned. MetaNetX MNXR154814.
- 2 H2O + Cystyl-Asparaginyl-Methionine → asparagine + cysteine + methionine in the cytosol. Hydrolysis of CysAsnMet, no gene assigned. MetaNetX MNXR155425.
- 2 H2O + Cystyl-Aspartyl-Phenylalanine → aspartate + cysteine + phenylalanine in the cytosol. Hydrolysis of CysAspPhe, no gene assigned. MetaNetX MNXR155427.
- H2O + Cystyl-Cysteine → 2 cysteine in the cytosol. Hydrolysis of CysCys, no gene assigned. MetaNetX MNXR155430.
- 2 H2O + Cystyl-Glutaminyl-Methionine → cysteine + glutamine + methionine in the cytosol. Hydrolysis of CysGlnMet, no gene assigned. MetaNetX MNXR155433.
- 2 H2O + Cystyl-Glutamyl-Histidine → cysteine + glutamate + histidine in the cytosol. Hydrolysis of CysGluHis, no gene assigned. MetaNetX MNXR155435.
- 2 H2O + Cystyl-Glutamyl-Tryptophan → cysteine + glutamate + tryptophan in the cytosol. Hydrolysis of CysGluTrp, no gene assigned. MetaNetX MNXR155437.
- 2 H2O + Cystyl-Leucyl-Threonine → cysteine + leucine + threonine in the cytosol. Hydrolysis of CysLeuThr, no gene assigned. MetaNetX MNXR155441.
- 2 H2O + Cystyl-Seryl-Methionine → cysteine + methionine + serine in the cytosol. Hydrolysis of CysSerMet, no gene assigned. MetaNetX MNXR155447.
- 2 H2O + Cystyl-Tyrosyl-Asparagine → asparagine + cysteine + tyrosine in the cytosol. Hydrolysis of CysTyrAsn, no gene assigned. MetaNetX MNXR155453.
- 2 H2O + Glutaminyl-Asparaginyl-Glutamine → asparagine + 2 glutamine in the cytosol. Hydrolysis of GlnAsnGln, no gene assigned. MetaNetX MNXR157779.
- 2 H2O + Glutaminyl-Histidyl-Histidine → glutamine + 2 histidine in the cytosol. Hydrolysis of GlnHisHis, no gene assigned. MetaNetX MNXR157782.
- 2 H2O + Glutaminyl-Histidyl-Lysine → glutamine + histidine + lysine in the cytosol. Hydrolysis of GlnHisLys, no gene assigned. MetaNetX MNXR157784.
- 2 H2O + Glutaminyl-Lysyl-Lysine → glutamine + 2 lysine in the cytosol. Hydrolysis of GlnLysLys, no gene assigned. MetaNetX MNXR157786.
- 2 H2O + Glutaminyl-Lysyl-Tryptophan → glutamine + lysine + tryptophan in the cytosol. Hydrolysis of GlnLysTrp, no gene assigned. MetaNetX MNXR157788.
- 2 H2O + Glutaminyl-Prolyl-Glutamate → glutamate + glutamine + proline in the cytosol. Hydrolysis of GlnProGlu, no gene assigned. MetaNetX MNXR157790.
- 2 H2O + Glutaminyl-Tryptophanyl-Glutamate → glutamate + glutamine + tryptophan in the cytosol. Hydrolysis of GlnTrpGlu, no gene assigned. MetaNetX MNXR157795.
- 2 H2O + Glutaminyl-Tyrosyl-Leucine → glutamine + leucine + tyrosine in the cytosol. Hydrolysis of GlnTyrLeu, no gene assigned. MetaNetX MNXR157798.
- 2 H2O + Glutamyl-Arginyl-Leucine → arginine + glutamate + leucine in the cytosol. Hydrolysis of GluArgLeu, no gene assigned. MetaNetX MNXR157802.
- 2 H2O + Glutamyl-Asparaginyl-Leucine → asparagine + glutamate + leucine in the cytosol. Hydrolysis of GluAsnLeu, no gene assigned. MetaNetX MNXR157804.
- H2O + Glutamyl-Glutamate → 2 glutamate in the cytosol. Hydrolysis of GluGlu, no gene assigned. MetaNetX MNXR157817.
- 2 H2O + Glutamyl-Isoleucyl-Lysine → glutamate + isoleucine + lysine in the cytosol. Hydrolysis of GluIleLys, no gene assigned. MetaNetX MNXR157819.
- H2O + Glutamyl-Leucine → glutamate + leucine in the cytosol. Hydrolysis of GluLeu, no gene assigned. MetaNetX MNXR157823.
- H2O + Glutamyl-Methionine → glutamate + methionine in the cytosol. Hydrolysis of GluMet, no gene assigned. MetaNetX MNXR157827.
- 2 H2O + Glutamyl-Methioninyl-Histidine → glutamate + histidine + methionine in the cytosol. Hydrolysis of GluMetHis, no gene assigned. MetaNetX MNXR157825.
- H2O + Glutamyl-Threonine → glutamate + threonine in the cytosol. Hydrolysis of GluThr, no gene assigned. MetaNetX MNXR157838.
- 2 H2O + Glutamyl-Threonyl-Lysine → glutamate + lysine + threonine in the cytosol. Hydrolysis of GluThrLys, no gene assigned. MetaNetX MNXR157836.
- 2 H2O + Glutamyl-Tryptophanyl-Alanine → alanine + glutamate + tryptophan in the cytosol. Hydrolysis of GluTrpAla, no gene assigned. MetaNetX MNXR157840.
- 2 H2O + Glycyl-Histidyl-Asparagine → asparagine + glycine + histidine in the cytosol. Hydrolysis of GlyHisAsn, no gene assigned. MetaNetX MNXR157868.
- 2 H2O + Glycyl-Histidyl-Lysine → glycine + histidine + lysine in the cytosol. Hydrolysis of GlyHisLys, no gene assigned. MetaNetX MNXR157870.
- 2 H2O + Glycyl-Lysyl-Cysteine → cysteine + glycine + lysine in the cytosol. Hydrolysis of GlyLysCys, no gene assigned. MetaNetX MNXR157874.
- 2 H2O + Glycyl-Lysyl-Phenylalanine → glycine + lysine + phenylalanine in the cytosol. Hydrolysis of GlyLysPhe, no gene assigned. MetaNetX MNXR157876.
- 2 H2O + Glycyl-Tyrosyl-Lysine → glycine + lysine + tyrosine in the cytosol. Hydrolysis of GlyTyrLys, no gene assigned. MetaNetX MNXR157887.
- 2 H2O + Glycyl-Valyl-Histidine → glycine + histidine + valine in the cytosol. Hydrolysis of GlyValHis, no gene assigned. MetaNetX MNXR157890.
- 2 H2O + Histidyl-Arginyl-Cysteine → arginine + cysteine + histidine in the cytosol. Hydrolysis of HisArgCys, no gene assigned. MetaNetX MNXR158183.
- 2 H2O + Histidyl-Arginyl-Serine → arginine + histidine + serine in the cytosol. Hydrolysis of HisArgSer, no gene assigned. MetaNetX MNXR158185.
- H2O + Histidyl-Aspartate → aspartate + histidine in the cytosol. Hydrolysis of HisAsp, no gene assigned. MetaNetX MNXR158187.
- 2 H2O + Histidyl-Cystyl-Cysteine → 2 cysteine + histidine in the cytosol. Hydrolysis of HisCysCys, no gene assigned. MetaNetX MNXR158189.
- 2 H2O + Histidyl-Glutaminyl-Alanine → alanine + glutamine + histidine in the cytosol. Hydrolysis of HisGlnAla, no gene assigned. MetaNetX MNXR158193.
- H2O + Histidyl-Glutamate → glutamate + histidine in the cytosol. Hydrolysis of HisGlu, no gene assigned. MetaNetX MNXR158197.
- 2 H2O + Histidyl-Glutamyl-Glutamine → glutamate + glutamine + histidine in the cytosol. Hydrolysis of HisGluGln, no gene assigned. MetaNetX MNXR158195.
- 2 H2O + Histidyl-Glycyl-Lysine → glycine + histidine + lysine in the cytosol. Hydrolysis of HisGlyLys, no gene assigned. MetaNetX MNXR158199.
- 2 H2O + Histidyl-Histidyl-Lysine → 2 histidine + lysine in the cytosol. Hydrolysis of HisHisLys, no gene assigned. MetaNetX MNXR158202.
- 2 H2O + Histidyl-Lysyl-Alanine → alanine + histidine + lysine in the cytosol. Hydrolysis of HisLysAla, no gene assigned. MetaNetX MNXR158205.
- 2 H2O + Histidyl-Lysyl-Glutamate → glutamate + histidine + lysine in the cytosol. Hydrolysis of HisLysGlu, no gene assigned. MetaNetX MNXR158207.
- 2 H2O + Histidyl-Lysyl-Isoleucine → histidine + isoleucine + lysine in the cytosol. Hydrolysis of HisLysIle, no gene assigned. MetaNetX MNXR158209.
- 2 H2O + Histidyl-Lysyl-Threonine → histidine + lysine + threonine in the cytosol. Hydrolysis of HisLysThr, no gene assigned. MetaNetX MNXR158211.
- 2 H2O + Histidyl-Lysyl-Valine → histidine + lysine + valine in the cytosol. Hydrolysis of HisLysVal, no gene assigned. MetaNetX MNXR158213.
- H2O + Histidyl-Methionine → histidine + methionine in the cytosol. Hydrolysis of HisMet, no gene assigned. MetaNetX MNXR158217.
- 2 H2O + Histidyl-Methionyl-Glutamine → glutamine + histidine + methionine in the cytosol. Hydrolysis of HisMetGln, no gene assigned. MetaNetX MNXR158215.
- 2 H2O + Histidyl-Phenylalanyl-Arginine → arginine + histidine + phenylalanine in the cytosol. Hydrolysis of HisPheArg, no gene assigned. MetaNetX MNXR158219.
- 2 H2O + Histidyl-Prolyl-Lysine → histidine + lysine + proline in the cytosol. Hydrolysis of HisProLys, no gene assigned. MetaNetX MNXR158221.
- 2 H2O + Histidyl-Tryptophanyl-Histidine → 2 histidine + tryptophan in the cytosol. Hydrolysis of HisTrpHis, no gene assigned. MetaNetX MNXR158230.
- 2 H2O + Isoleucyl-Arginyl-Isoleucine → arginine + 2 isoleucine in the cytosol. Hydrolysis of IleArgIle, no gene assigned. MetaNetX MNXR158981.
- 2 H2O + Isoleucyl-Asparaginyl-Histidine → asparagine + histidine + isoleucine in the cytosol. Hydrolysis of IleAsnHis, no gene assigned. MetaNetX MNXR158983.
- H2O + Isolecyl-Aspartate → aspartate + isoleucine in the cytosol. Hydrolysis of IleAsp, no gene assigned. MetaNetX MNXR158985.
- 2 H2O + Isolecyl-Glutaminyl-Glutamate → glutamate + glutamine + isoleucine in the cytosol. Hydrolysis of IleGlnGlu, no gene assigned. MetaNetX MNXR158988.
- 2 H2O + Isolecyl-Glycyl-Arginine → arginine + glycine + isoleucine in the cytosol. Hydrolysis of IleGlyArg, no gene assigned. MetaNetX MNXR158990.
- 2 H2O + Isolecyl-Prolyl-Lysine → isoleucine + lysine + proline in the cytosol. Hydrolysis of IleProLys, no gene assigned. MetaNetX MNXR158992.
- 2 H2O + Isolecyl-Seryl-Arginine → arginine + isoleucine + serine in the cytosol. Hydrolysis of IleSerArg, no gene assigned. MetaNetX MNXR158994.
- 2 H2O + Isolecyl-Tryptophanyl-Tyrosine → isoleucine + tryptophan + tyrosine in the cytosol. Hydrolysis of IleTrpTyr, no gene assigned. MetaNetX MNXR158996.
- 2 H2O + Leucyl-Alanyl-Arginine → alanine + arginine + leucine in the cytosol. Hydrolysis of LeuAlaArg, no gene assigned. MetaNetX MNXR159158.
- 2 H2O + Leucyl-Asparaginyl-Aspartate → asparagine + aspartate + leucine in the cytosol. Hydrolysis of LeuAsnAsp, no gene assigned. MetaNetX MNXR159160.
- 2 H2O + Leucyl-Aspartyl-Lysine → aspartate + leucine + lysine in the cytosol. Hydrolysis of LeuAspLys, no gene assigned. MetaNetX MNXR159162.
- 2 H2O + Leucyl-Leucyl-Tryptophan → 2 leucine + tryptophan in the cytosol. Hydrolysis of LeuLeuTrp, no gene assigned. MetaNetX MNXR159167.
- H2O + Leucyl-Proline → leucine + proline in the cytosol. Hydrolysis of LeuPro, no gene assigned. MetaNetX MNXR130242.
- 2 H2O + Leucyl-Prolyl-Arginine → arginine + leucine + proline in the cytosol. Hydrolysis of LeuProArg, no gene assigned. MetaNetX MNXR159170.
- 2 H2O + Leucyl-Seryl-Tryptophan → leucine + serine + tryptophan in the cytosol. Hydrolysis of LeuSerTrp, no gene assigned. MetaNetX MNXR159174.
- H2O + Leucyl-Tryptophan → leucine + tryptophan in the cytosol. Hydrolysis of LeuTrp, no gene assigned. MetaNetX MNXR159178.
- 2 H2O + Leucyl-Tryptophanyl-Arginine → arginine + leucine + tryptophan in the cytosol. Hydrolysis of LeuTrpArg, no gene assigned. MetaNetX MNXR159176.
- 2 H2O + Leucyl-Tyrosyl-Tyrosine → leucine + 2 tyrosine in the cytosol. Hydrolysis of LeuTyrTyr, no gene assigned. MetaNetX MNXR159180.
- H2O + Leucyl-Valine → leucine + valine in the cytosol. Hydrolysis of LeuVal, no gene assigned. MetaNetX MNXR159182.
- 2 H2O + Lysyl-Arginyl-Leucine → arginine + leucine + lysine in the cytosol. Hydrolysis of LysArgLeu, no gene assigned. MetaNetX MNXR159486.
- 2 H2O + Lysyl-Cysteinyl-Histidine → cysteine + histidine + lysine in the cytosol. Hydrolysis of LysCysHis, no gene assigned. MetaNetX MNXR159488.
- 2 H2O + Lysyl-Glutaminyl-Phenylalanine → glutamine + lysine + phenylalanine in the cytosol. Hydrolysis of LysGlnPhe, no gene assigned. MetaNetX MNXR159490.
- 2 H2O + Lysyl-Glutamyl-Glutamate → 2 glutamate + lysine in the cytosol. Hydrolysis of LysGluGlu, no gene assigned. MetaNetX MNXR159492.
- 2 H2O + Lysyl-Lysyl-Lysine → 3 lysine in the cytosol. Hydrolysis of LysLysLys, no gene assigned. MetaNetX MNXR159495.
- 2 H2O + Lysyl-Phenylalanyl-Isoleucine → isoleucine + lysine + phenylalanine in the cytosol. Hydrolysis of LysPheIle, no gene assigned. MetaNetX MNXR159497.
- 2 H2O + Lysyl-Tryptophanyl-Arginine → arginine + lysine + tryptophan in the cytosol. Hydrolysis of LysTrpArg, no gene assigned. MetaNetX MNXR159502.
- 2 H2O + Lysyl-Tyrosyl-Isoleucine → isoleucine + lysine + tyrosine in the cytosol. Hydrolysis of LysTyrIle, no gene assigned. MetaNetX MNXR159504.
- 2 H2O + Lysyl-Valyl-Phenylalanine → lysine + phenylalanine + valine in the cytosol. Hydrolysis of LysValPhe, no gene assigned. MetaNetX MNXR159506.
- 2 H2O + Lysyl-Valyl-Tryptophan → lysine + tryptophan + valine in the cytosol. Hydrolysis of LysValTrp, no gene assigned. MetaNetX MNXR159508.
- 2 H2O + Methionyl-Arginyl-Leucine → arginine + leucine + methionine in the cytosol. Hydrolysis of MetArgLeu, no gene assigned. MetaNetX MNXR159585.
- 2 H2O + Methionyl-Asparaginyl-Tyrosine → asparagine + methionine + tyrosine in the cytosol. Hydrolysis of MetAsnTyr, no gene assigned. MetaNetX MNXR159587.
- 2 H2O + Methionyl-Glutaminyl-Tyrosine → glutamine + methionine + tyrosine in the cytosol. Hydrolysis of MetGlnTyr, no gene assigned. MetaNetX MNXR159593.
- 2 H2O + Methionyl-Glycyl-Arginine → arginine + glycine + methionine in the cytosol. Hydrolysis of MetGlyArg, no gene assigned. MetaNetX MNXR159595.
- 2 H2O + Methionyl-Histidyl-Lysine → histidine + lysine + methionine in the cytosol. Hydrolysis of MetHisLys, no gene assigned. MetaNetX MNXR159597.
- 2 H2O + Methionyl-Methionyl-Isoleucine → isoleucine + 2 methionine in the cytosol. Hydrolysis of MetMetIle, no gene assigned. MetaNetX MNXR159600.
- 2 H2O + Methionyl-Phenylalanyl-Arginine → arginine + methionine + phenylalanine in the cytosol. Hydrolysis of MetPheArg, no gene assigned. MetaNetX MNXR159603.
- 2 H2O + Methionyl-Tryptophanyl-Phenylalanine → methionine + phenylalanine + tryptophan in the cytosol. Hydrolysis of MetTrpPhe, no gene assigned. MetaNetX MNXR159605.
- 2 H2O + Phenylalanyl-Asparaginyl-Methionine → asparagine + methionine + phenylalanine in the cytosol. Hydrolysis of PheAsnMet, no gene assigned. MetaNetX MNXR160638.
- H2O + Phenylalanyl-Aspartate → aspartate + phenylalanine in the cytosol. Hydrolysis of PheAsp, no gene assigned. MetaNetX MNXR160640.
- 2 H2O + Phenylalanyl-Glutaminyl-Phenylalanine → glutamine + 2 phenylalanine in the cytosol. Hydrolysis of PheGlnPhe, no gene assigned. MetaNetX MNXR160643.
- H2O + Phenylalanyl-Leucine → leucine + phenylalanine in the cytosol. Hydrolysis of PheLeu, no gene assigned. MetaNetX MNXR160650.
- 2 H2O + Phenylalanyl-Leucyl-Aspartate → aspartate + leucine + phenylalanine in the cytosol. Hydrolysis of PheLeuAsp, no gene assigned. MetaNetX MNXR160646.
- 2 H2O + Phenylalanyl-Leucyl-Histidine → histidine + leucine + phenylalanine in the cytosol. Hydrolysis of PheLeuHis, no gene assigned. MetaNetX MNXR160648.
- 2 H2O + Phenylalanyl-Lysyl-Alanine → alanine + lysine + phenylalanine in the cytosol. Hydrolysis of PheLysAla, no gene assigned. MetaNetX MNXR160652.
- 2 H2O + Phenylalanyl-Lysyl-Proline → lysine + phenylalanine + proline in the cytosol. Hydrolysis of PheLysPro, no gene assigned. MetaNetX MNXR160654.
- H2O + Phenylalanyl-Phenylalanine → 2 phenylalanine in the cytosol. Hydrolysis of PhePhe, no gene assigned. MetaNetX MNXR133728.
- 2 H2O + Phenylalanyl-Phenylalaninyl-Asparagine → asparagine + 2 phenylalanine in the cytosol. Hydrolysis of PhePheAsn, no gene assigned. MetaNetX MNXR160658.
- 2 H2O + Phenylalanyl-Phenylalaninyl-Threonine → 2 phenylalanine + threonine in the cytosol. Hydrolysis of PhePheThr, no gene assigned. MetaNetX MNXR160660.
- 2 H2O + Phenylalanyl-Prolyl-Arginine → arginine + phenylalanine + proline in the cytosol. Hydrolysis of PheProArg, no gene assigned. MetaNetX MNXR160663.
- 2 H2O + Phenylalanyl-Seryl-Tryptophan → phenylalanine + serine + tryptophan in the cytosol. Hydrolysis of PheSerTrp, no gene assigned. MetaNetX MNXR160666.
- 2 H2O + Phenylalanyl-Threonyl-Lysine → lysine + phenylalanine + threonine in the cytosol. Hydrolysis of PheThrLys, no gene assigned. MetaNetX MNXR160670.
- 2 H2O + Phenylalanyl-Tryptophanyl-Leucine → leucine + phenylalanine + tryptophan in the cytosol. Hydrolysis of PheTrpLeu, no gene assigned. MetaNetX MNXR160672.
- H2O + Phenylalanyl-Tyrosine → phenylalanine + tyrosine in the cytosol. Hydrolysis of PheTyr, no gene assigned. MetaNetX MNXR160678.
- 2 H2O + Phenylalanyl-Tyrosinyl-Glutamine → glutamine + phenylalanine + tyrosine in the cytosol. Hydrolysis of PheTyrGln, no gene assigned. MetaNetX MNXR160674.
- 2 H2O + Phenylalanyl-Tyrosinyl-Lysine → lysine + phenylalanine + tyrosine in the cytosol. Hydrolysis of PheTyrLys, no gene assigned. MetaNetX MNXR160676.
- 2 H2O + Prolyl-Arginyl-Aspartate → arginine + aspartate + proline in the cytosol. Hydrolysis of ProArgAsp, no gene assigned. MetaNetX MNXR162326.
- 2 H2O + Prolyl-Arginyl-Cysteine → arginine + cysteine + proline in the cytosol. Hydrolysis of ProArgCys, no gene assigned. MetaNetX MNXR162328.
- 2 H2O + Prolyl-Asparaginyl-Cysteine → asparagine + cysteine + proline in the cytosol. Hydrolysis of ProAsnCys, no gene assigned. MetaNetX MNXR162330.
- H2O + Prolyl-Cysteine → cysteine + proline in the cytosol. Hydrolysis of ProCys, no gene assigned. MetaNetX MNXR162332.
- 2 H2O + Prolyl-Glutaminyl-Proline → glutamine + 2 proline in the cytosol. Hydrolysis of ProGlnPro, no gene assigned. MetaNetX MNXR162338.
- 2 H2O + Prolyl-Glutamatsyl-Lysine → glutamate + lysine + proline in the cytosol. Hydrolysis of ProGluLys, no gene assigned. MetaNetX MNXR162340.
- H2O + Prolyl-Histidine → histidine + proline in the cytosol. Hydrolysis of ProHis, no gene assigned. MetaNetX MNXR162345.
- 2 H2O + Prolyl-Histidyl-Tyrosine → histidine + proline + tyrosine in the cytosol. Hydrolysis of ProHisTyr, no gene assigned. MetaNetX MNXR162343.
- 2 H2O + Prolyl-Leucyl-Arginine → arginine + leucine + proline in the cytosol. Hydrolysis of ProLeuArg, no gene assigned. MetaNetX MNXR162347.
- 2 H2O + Prolyl-Lysyl-Proline → lysine + 2 proline in the cytosol. Hydrolysis of ProLysPro, no gene assigned. MetaNetX MNXR162349.
- H2O + Prolyl-Phenylalanine → phenylalanine + proline in the cytosol. Hydrolysis of ProPhe, no gene assigned. MetaNetX MNXR129854.
- 2 H2O + Prolyl-Prolyl-Arginine → arginine + 2 proline in the cytosol. Hydrolysis of ProProArg, no gene assigned. MetaNetX MNXR162353.
- 2 H2O + Prolyl-Prolyl-Proline → 3 proline in the cytosol. Hydrolysis of ProProPro, no gene assigned. MetaNetX MNXR162355.
- 2 H2O + Prolyl-Tryptophanyl-Lysine → lysine + proline + tryptophan in the cytosol. Hydrolysis of ProTrpLys, no gene assigned. MetaNetX MNXR162362.
- 2 H2O + Prolyl-Tryptophanyl-Threonine → proline + threonine + tryptophan in the cytosol. Hydrolysis of ProTrpThr, no gene assigned. MetaNetX MNXR162364.
- 2 H2O + Prolyl-Valyl-Glutamine → glutamine + proline + valine in the cytosol. Hydrolysis of ProValGln, no gene assigned. MetaNetX MNXR162369.
- 2 H2O + Seryl-Arginyl-Alanine → alanine + arginine + serine in the cytosol. Hydrolysis of SerArgAla, no gene assigned. MetaNetX MNXR162645.
- 2 H2O + Seryl-Arginyl-Tryptophan → arginine + serine + tryptophan in the cytosol. Hydrolysis of SerArgTrp, no gene assigned. MetaNetX MNXR162647.
- 2 H2O + Seryl-Cysteinyl-Arginine → arginine + cysteine + serine in the cytosol. Hydrolysis of SerCysArg, no gene assigned. MetaNetX MNXR162650.
- 2 H2O + Seryl-Glycyl-Glutamate → glutamate + glycine + serine in the cytosol. Hydrolysis of SerGlyGlu, no gene assigned. MetaNetX MNXR162654.
- 2 H2O + Seryl-Lysyl-Histidine → histidine + lysine + serine in the cytosol. Hydrolysis of SerLysHis, no gene assigned. MetaNetX MNXR162657.
- 2 H2O + Seryl-Phenylalanyl-Lysine → lysine + phenylalanine + serine in the cytosol. Hydrolysis of SerPheLys, no gene assigned. MetaNetX MNXR162659.
- 2 H2O + Seryl-Tryptophanyl-Histidine → histidine + serine + tryptophan in the cytosol. Hydrolysis of SerTrpHis, no gene assigned. MetaNetX MNXR162661.
- 2 H2O + Threonyl-Arginyl-Tyrosine → arginine + threonine + tyrosine in the cytosol. Hydrolysis of ThrArgTyr, no gene assigned. MetaNetX MNXR162966.
- 2 H2O + Threonyl-Asparaginyl-Tyrosine → asparagine + threonine + tyrosine in the cytosol. Hydrolysis of ThrAsnTyr, no gene assigned. MetaNetX MNXR162968.
- 2 H2O + Threonyl-Glutaminyl-Glutamate → glutamate + glutamine + threonine in the cytosol. Hydrolysis of ThrGlnGlu, no gene assigned. MetaNetX MNXR162972.
- 2 H2O + Threonyl-Glutaminyl-Tyrosine → glutamine + threonine + tyrosine in the cytosol. Hydrolysis of ThrGlnTyr, no gene assigned. MetaNetX MNXR162974.
- 2 H2O + Threonyl-Histidinyl-Histidine → 2 histidine + threonine in the cytosol. Hydrolysis of ThrHisHis, no gene assigned. MetaNetX MNXR162976.
- 2 H2O + Threonyl-Isoleucyl-Arginine → arginine + isoleucine + threonine in the cytosol. Hydrolysis of ThrIleArg, no gene assigned. MetaNetX MNXR162978.
- 2 H2O + Threonyl-Methionyl-Arginine → arginine + methionine + threonine in the cytosol. Hydrolysis of ThrMetArg, no gene assigned. MetaNetX MNXR162980.
- 2 H2O + Threonyl-Phenylalanyl-Arginine → arginine + phenylalanine + threonine in the cytosol. Hydrolysis of ThrPheArg, no gene assigned. MetaNetX MNXR162983.
- 2 H2O + Threonyl-Seryl-Arginine → arginine + serine + threonine in the cytosol. Hydrolysis of ThrSerArg, no gene assigned. MetaNetX MNXR162985.
- 2 H2O + Threonyl-Threonyl-Arginine → arginine + 2 threonine in the cytosol. Hydrolysis of ThrThrArg, no gene assigned. MetaNetX MNXR162987.
- 2 H2O + Threonyl-Tyrosyl-Methionine → methionine + threonine + tyrosine in the cytosol. Hydrolysis of ThrTyrMet, no gene assigned. MetaNetX MNXR162989.
- 2 H2O + Tryptophanyl-Alanyl-Proline → alanine + proline + tryptophan in the cytosol. Hydrolysis of TrpAlaPro, no gene assigned. MetaNetX MNXR163042.
- 2 H2O + Tryptophanyl-Arginyl-Alanine → alanine + arginine + tryptophan in the cytosol. Hydrolysis of TrpArgAla, no gene assigned.
- 2 H2O + Tryptophanyl-Aspartyl-Aspartate → 2 aspartate + tryptophan in the cytosol. Hydrolysis of TrpAspAsp, no gene assigned. MetaNetX MNXR163046.
- 2 H2O + Tryptophanyl-Glutaminyl-Glutamine → 2 glutamine + tryptophan in the cytosol. Hydrolysis of TrpGlnGln, no gene assigned.
- 2 H2O + Tryptophanyl-Glutamyl-Glycine → glutamate + glycine + tryptophan in the cytosol. Hydrolysis of TrpGluGly, no gene assigned. MetaNetX MNXR163053.
- 2 H2O + Tryptophanyl-Glutamyl-Leucine → glutamate + leucine + tryptophan in the cytosol. Hydrolysis of TrpGluLeu, no gene assigned. MetaNetX MNXR163055.
- 2 H2O + Tryptophanyl-Glutamyl-Proline → glutamate + proline + tryptophan in the cytosol. Hydrolysis of TrpGluPro, no gene assigned. MetaNetX MNXR163057.
- 2 H2O + Tryptophanyl-Glutamyl-Tyrosine → glutamate + tryptophan + tyrosine in the cytosol. Hydrolysis of TrpGluTyr, no gene assigned. MetaNetX MNXR163059.
- 2 H2O + Tryptophanyl-Glycyl-Valine → glycine + tryptophan + valine in the cytosol. Hydrolysis of TrpGlyVal, no gene assigned. MetaNetX MNXR163067.
- 2 H2O + Tryptophanyl-Histidyl-Methionine → histidine + methionine + tryptophan in the cytosol. Hydrolysis of TrpHisMet, no gene assigned. MetaNetX MNXR163069.
- 2 H2O + Tryptophanyl-Isoleucyl-Lysine → isoleucine + lysine + tryptophan in the cytosol. Hydrolysis of TrpIleLys, no gene assigned. MetaNetX MNXR163071.
- 2 H2O + Tryptophanyl-Isoleucyl-Tryptophan → isoleucine + 2 tryptophan in the cytosol. Hydrolysis of TrpIleTrp, no gene assigned. MetaNetX MNXR163073.
- 2 H2O + Tryptophanyl-Leucyl-Valine → leucine + tryptophan + valine in the cytosol. Hydrolysis of TrpLeuVal, no gene assigned. MetaNetX MNXR163075.
- H2O + Tryptophanyl-Lysine → lysine + tryptophan in the cytosol. Hydrolysis of TrpLys, no gene assigned. MetaNetX MNXR163077.
- 2 H2O + Tryptophanyl-Methionyl-Arginine → arginine + methionine + tryptophan in the cytosol. Hydrolysis of TrpMetArg, no gene assigned. MetaNetX MNXR163079.
- 2 H2O + Tryptophanyl-Methionyl-Valine → methionine + tryptophan + valine in the cytosol. Hydrolysis of TrpMetVal, no gene assigned. MetaNetX MNXR163081.
- H2O + Tryptophanyl-Phenylalanine → phenylalanine + tryptophan in the cytosol. Hydrolysis of TrpPhe, no gene assigned. MetaNetX MNXR163083.
- 2 H2O + Tryptophanyl-Prolyl-Leucine → leucine + proline + tryptophan in the cytosol. Hydrolysis of TrpProLeu, no gene assigned. MetaNetX MNXR163087.
- 2 H2O + Tryptophanyl-Prolyl-Valine → proline + tryptophan + valine in the cytosol. Hydrolysis of TrpProVal, no gene assigned. MetaNetX MNXR163089.
- 2 H2O + Tryptophanyl-Seryl-Tyrosine → serine + tryptophan + tyrosine in the cytosol. Hydrolysis of TrpSerTyr, no gene assigned. MetaNetX MNXR163093.
- 2 H2O + Tryptophanyl-Threonyl-Glutamate → glutamate + threonine + tryptophan in the cytosol. Hydrolysis of TrpThrGlu, no gene assigned. MetaNetX MNXR163095.
- 2 H2O + Tryptophanyl-Threonyl-Isoleucine → isoleucine + threonine + tryptophan in the cytosol. Hydrolysis of TrpThrIle, no gene assigned. MetaNetX MNXR163097.
- 2 H2O + Tryptophanyl-Threonyl-Tyrosine → threonine + tryptophan + tyrosine in the cytosol. Hydrolysis of TrpThrTyr, no gene assigned. MetaNetX MNXR163099.
- 2 H2O + Tryptophanyl-Tyrosyl-Glutamine → glutamine + tryptophan + tyrosine in the cytosol. Hydrolysis of TrpTyrGln, no gene assigned. MetaNetX MNXR163101.
- 2 H2O + Tryptophanyl-Tyrosyl-Tyrosine → tryptophan + 2 tyrosine in the cytosol. Hydrolysis of TrpTyrTyr, no gene assigned. MetaNetX MNXR163103.
- 2 H2O + Tryptophanyl-Valyl-Aspartate → aspartate + tryptophan + valine in the cytosol. Hydrolysis of TrpValAsp, no gene assigned. MetaNetX MNXR163105.
- H2O + Tyrosyl-Alanine → alanine + tyrosine in the cytosol. Hydrolysis of TyrAla, no gene assigned.
- 2 H2O + Tyrosyl-Alaninyl-Phenylalanine → alanine + phenylalanine + tyrosine in the cytosol. Hydrolysis of TyrAlaPhe, no gene assigned. MetaNetX MNXR163127.
- 2 H2O + Tyrosyl-Arginyl-Glutamate → arginine + glutamate + tyrosine in the cytosol. Hydrolysis of TyrArgGlu, no gene assigned. MetaNetX MNXR163131.
- 2 H2O + Tyrosyl-Arginyl-Serine → arginine + serine + tyrosine in the cytosol. Hydrolysis of TyrArgSer, no gene assigned. MetaNetX MNXR163133.
- 2 H2O + Tyrosyl-Aspartyl-Arginine → arginine + aspartate + tyrosine in the cytosol. Hydrolysis of TyrAspArg, no gene assigned. MetaNetX MNXR163135.
- 2 H2O + Tyrosyl-Cysteinyl-Glycine → cysteine + glycine + tyrosine in the cytosol. Hydrolysis of TyrCysGly, no gene assigned. MetaNetX MNXR163138.
- 2 H2O + Tyrosyl-Cysteinyl-Threonine → cysteine + threonine + tyrosine in the cytosol. Hydrolysis of TyrCysThr, no gene assigned. MetaNetX MNXR163140.
- H2O + Tyrosyl-Glutamate → glutamate + tyrosine in the cytosol. Hydrolysis of TyrGlu, no gene assigned. MetaNetX MNXR163142.
- 2 H2O + Tyrosyl-Leucyl-Arginine → arginine + leucine + tyrosine in the cytosol. Hydrolysis of TyrLeuArg, no gene assigned. MetaNetX MNXR163144.
- 2 H2O + Tyrosyl-Phenylalanyl-Tyrosine → phenylalanine + 2 tyrosine in the cytosol. Hydrolysis of TyrPheTyr, no gene assigned. MetaNetX MNXR163147.
- H2O + Tyrosyl-Threonine → threonine + tyrosine in the cytosol. Hydrolysis of TyrThr, no gene assigned. MetaNetX MNXR163149.
- 2 H2O + Tyrosyl-Tryptophanyl-Phenylalanine → phenylalanine + tryptophan + tyrosine in the cytosol. Hydrolysis of TyrTrpPhe, no gene assigned. MetaNetX MNXR163151.
- H2O + Tyrosyl-Tyrosine → 2 tyrosine in the cytosol. Hydrolysis of TyrTyr, no gene assigned. MetaNetX MNXR163153.
- 2 H2O + Tyrosyl-Valyl-Methionine → methionine + tyrosine + valine in the cytosol. Hydrolysis of TyrValMet, no gene assigned. MetaNetX MNXR163155.
- 2 H2O + Valyl-Arginyl-Glycine → arginine + glycine + valine in the cytosol. Hydrolysis of ValArgGly, no gene assigned. MetaNetX MNXR163240.
- 2 H2O + Valyl-Histidyl-Asparagine → asparagine + histidine + valine in the cytosol. Hydrolysis of ValHisAsn, no gene assigned. MetaNetX MNXR163243.
- 2 H2O + Valyl-Leucyl-Phenylalanine → leucine + phenylalanine + valine in the cytosol. Hydrolysis of ValLeuPhe, no gene assigned. MetaNetX MNXR163245.
- 2 H2O + Valyl-Lysyl-Tyrosine → lysine + tyrosine + valine in the cytosol. Hydrolysis of ValLysTyr, no gene assigned. MetaNetX MNXR163247.
- 2 H2O + Valyl-Phenylalanyl-Arginine → arginine + phenylalanine + valine in the cytosol. Hydrolysis of ValPheArg, no gene assigned. MetaNetX MNXR163249.
- 2 H2O + Valyl-Prolyl-Tryptophan → proline + tryptophan + valine in the cytosol. Hydrolysis of ValProTrp, no gene assigned. MetaNetX MNXR163251.
- 2 H2O + Valyl-Seryl-Arginine → arginine + serine + valine in the cytosol. Hydrolysis of ValSerArg, no gene assigned. MetaNetX MNXR163253.
- 2 H2O + Valyl-Tryptophanyl-Phenylalanine → phenylalanine + tryptophan + valine in the cytosol. Hydrolysis of ValTrpPhe, no gene assigned. MetaNetX MNXR163255.
- 2 H2O + Valyl-Tryptophanyl-Valine → tryptophan + 2 valine in the cytosol. Hydrolysis of ValTrpVal, no gene assigned. MetaNetX MNXR163257.
- H2O + Valyl-Valine → 2 valine in the cytosol. Hydrolysis of ValVal, no gene assigned. MetaNetX MNXR163259.
- 2 H2O + Tryptophanyl-Glycyl-Aspartate → aspartate + glycine + tryptophan in the cytosol. Hydrolysis of TrpGlyAsp, no gene assigned. MetaNetX MNXR163061.
- H2O + Glycylleucine → glycine + leucine in the cytosol. Hydrolysis of Glycylleucine (EC 3.4.13.-), encoded by DPEP1 or CNDP2. PMID 4074331, 964683. MetaNetX MNXR191113.
- H2O + Glycyl-Phenylalanine → glycine + phenylalanine in the cytosol. Hydrolysis of Glycylphenylalanine, no gene assigned. MetaNetX MNXR152180. most probable reaction. added during gap filling.
- H2O + Glycylproline → glycine + proline in the cytosol. Hydrolysis of Prolylglycine (EC 3.4.13.9), encoded by PEPD. PMID 14580160, 2317925, 18340504, 5817414. MetaNetX MNXR100360.